L-lysine degradation X in an organism or community that the file does not name
Subsystem of CAG-269_sp904419495 (ParkinsonLab/Chicken_microbiome), a genome-scale metabolic model of an organism or community that the file does not name. It holds 4 reactions and 2 genes.

1. 3-aminopropanal:NAD+ oxidoreductase, EC 1.2.1.5
   2 H+ + NADH + beta-Alanine ⇌ H2O + NAD + 3-Aminopropanal  (cytosol)
   Genes: k141_285_1507_44

2. glutarate-semialdehyde:NAD+ oxidoreductase, EC 1.2.1.20
   H2O + NAD + 5-Oxopentanoate ⇌ 2 H+ + NADH + Glutarate  (cytosol)
   Genes: k141_285_1453_29

3. 4-aminobutanal:NAD+ 1-oxidoreductase, EC 1.2.1.3, 1.1.1.70
   H2O + NAD + 4-Aminobutanal → 2 H+ + NADH + GABA  (cytosol)
   Genes: k141_285_1453_29

4. 1-pyrroline dehydrogenase, EC 1.2.1.19, 1.5.1.35
   2 H2O + NAD + 1-Pyrroline → 2 H+ + NADH + GABA  (cytosol)
   Genes: k141_285_1453_29

Genes: k141_285_1507_44, k141_285_1453_29